1929999.0 (lanl/friendlyNets): Citrate cycle (TCA cycle)
Organism: Bacteroides sp. Phil13
10 reactions and 15 genes.
The model file names no subsystems; reactions are grouped by the subsystem or pathway that their identifiers have in BiGG, VMH, KEGG or MetaCyc, so a group may be only a fragment of its pathway.

reaction | equation | compartment | EC | gene rule | PMID
Pyruvate:carbon-dioxide ligase (ADP-forming) | ATP + Pyruvate + H2CO3 => ADP + Phosphate + Oxaloacetate + H+ | cytosol | 6.4.1.1 | WP_022012211.1 | -
(S)-malate:NAD+ oxidoreductase | L-Malate + NAD <=> NADH + Oxaloacetate + H+ | cytosol | 1.1.1.299, 1.1.1.37 | WP_005778865.1 or WP_005782497.1 | -
acetyl-CoA:oxaloacetate C-acetyltransferase (thioester-hydrolysing) | H2O + Acetyl-CoA + Oxaloacetate => CoA + H+ + Citrate | cytosol | 2.3.3.1, 2.3.3.16, 2.3.3.3 | WP_005781276.1 | -
citrate hydro-lyase (cis-aconitate-forming) | Citrate <=> H2O + cis-Aconitate | cytosol | 4.2.1.3, 4.2.1.4 | WP_122142482.1 | -
isocitrate hydro-lyase (cis-aconitate-forming) | Isocitrate <=> cis-Aconitate + H2O | cytosol | 4.2.1.3 | WP_122142482.1 | -
Succinate:CoA ligase (ADP-forming) | ATP + CoA + Succinate => Succinyl-CoA + ADP + Phosphate | cytosol | 6.2.1.5 | WP_122142093.1 and WP_122142094.1 | -
(S)-malate hydro-lyase (fumarate-forming) | L-Malate <=> H2O + Fumarate | cytosol | 4.2.1.2 | WP_005775362.1 | -
Isocitrate:NADP+ oxidoreductase (decarboxylating) | Isocitrate + NADP <=> NADPH + H+ + Oxalosuccinate | cytosol | 1.1.1.42 | WP_122142483.1 | -
oxalosuccinate carboxy-lyase (2-oxoglutarate-forming) | Oxalosuccinate + H+ => 2-Oxoglutarate + CO2 | cytosol | 1.1.1.42, 4.1.1.- | WP_122142483.1 | -
2-oxoglutarate:ferredoxin oxidoreductase (decarboxylating) | CoA + 2-Oxoglutarate + 2 Oxidizedferredoxin => CO2 + H+ + Succinyl-CoA + 2 Reducedferredoxin | cytosol | 1.2.7.3 | WP_005776426.1 or WP_005811730.1 or WP_005776432.1 or WP_005781799.1 or WP_005776427.1 or WP_122142380.1 or WP_005811730.1 | -

Genes: WP_122142483.1, WP_022012211.1, WP_005778865.1, WP_005782497.1, WP_122142093.1, WP_122142094.1, WP_005775362.1, WP_122142482.1, WP_005781276.1, WP_005776426.1, WP_005811730.1, WP_005776432.1, WP_005781799.1, WP_005776427.1, WP_122142380.1